One subsystem of AGORA2 Escherichia coli 174750, a genome-scale metabolic model of Escherichia coli 174750, version 2.01: 39 reactions and 39 genes.

1. R07384
   CMP + 2 H+ + Plasmenylethanolamine <=> 1-Alkenyl-2-acylglycerol + CDP-ethanolamine(1-)  (cytosol)
   Genes: EC174750_RS21445 or WP_000964131.1

2. Ethanolamine ammonia-lyase, EC 4.3.1.7
   Ethanolamine => Acetaldehyde + Ammonium  (cytosol)
   Genes: (WP_000769961.1 or EC174750_RS10055) or (WP_000372364.1 or EC174750_RS10060) or (EC174750_RS16580 or WP_000423742.1)

3. Ethanolamine phosphorylase, EC 4.99.1.-
   Ethanolamine + phosphate => (2-Aminoethyl)phosphonate + Hydrogen peroxide  (cytosol)
   Genes: EC174750_RS05345

4. glucosamine-1-phosphate N-acetyltransferase, EC 2.3.1.157
   Acetyl-CoA + D-Glucosamine 1-phosphate => N-Acetyl-D-glucosamine 1-phosphate + CoA + H+  (cytosol)
   Genes: 1125634.3.4526_5_4.peg

5. glutamine synthetase (uaaAgld), EC 6.3.1.2
   ATP + Ammonium + Undecaprenyl-diphospho-N-acetylmuramoyl-(N-acetylglucosamine)-L-alanyl-D-glutamyl-L-lysyl-D-alanyl-D-alanine => ADP + H+ + phosphate + Undecaprenyl-diphospho-N-acetylmuramoyl-(N-acetylglucosamine)-L-alanyl-D-glutaminyl-L-lysyl-D-alanyl-D-alanine  (cytosol)
   Genes: EC174750_RS02815

6. 3-hydroxybutyryl-CoA dehydrogenase, EC 1.1.1.157
   3-hydroxyadipyl-CoA + NAD+ => 2 H+ + NADH + 3-Oxoadipyl-CoA  (cytosol)

7. Hexadecanoyl(palmitoyl)-glycerol-3-phosphate O-acyltransferase
   Glycerol 3-phosphate + fa6coa,Iso-C16:0 CoA Isohexadecanoyl-CoA <=> 1-hexadecanoyl-sn-glycerol 3-phosphate + CoA  (cytosol)
   Genes: (WP_001272796.1 or EC174750_RS01980) or (EC174750_RS06795 and EC174750_RS16785)

8. phosphoglucosamine mutase, EC 5.4.2.10
   D-Glucosamine 1-phosphate <=> D-Glucosamine 6-phosphate  (cytosol)
   Genes: 1125634.3.3908_3.peg

9. Stearoyl-glycerol-3-phosphate O-acyltransferase
   Glycerol 3-phosphate + Stearoyl-CoA (n-C18:0CoA) => 1-octadecanoyl-sn-glycerol 3-phosphate + CoA  (cytosol)
   Genes: (WP_001272796.1 or EC174750_RS01980) or (EC174750_RS06795 and EC174750_RS16785)

10. Tetradecanoyl-CoA(myristoyl)-glycerol-3-phosphate O-acyltransferase
   Glycerol 3-phosphate + Tetradecanoyl-CoA (n-C14:0CoA) <=> 1-tetradecanoyl-sn-glycerol 3-phosphate + CoA  (cytosol)
   Genes: (WP_001272796.1 or EC174750_RS01980) or (EC174750_RS16785 and EC174750_RS06795)

11. dTDP-4-amino-4,6-dideoxy-D-glucose transaminase, EC 2.6.1.59
   dTDP-4-dehydro-6-deoxy-alpha-D-glucose(2-) + L-glutamate => 2-Oxoglutarate + dTDP-4-amino-4,6-dideoxy-D-galactose  (cytosol)
   Genes: EC174750_RS03165

12. dTDP-4-amino-4,6-dideoxy-D-glucose acetyltransferase, EC 2.3.1.210
   Acetyl-CoA + dTDP-4-amino-4,6-dideoxy-D-galactose => CoA + dTDP-4-acetamido-4,6-dideoxy-D-galactose + H+  (cytosol)
   Genes: EC174750_RS03170

13. DTDP-4-Dehydrorhamnose 3, 5-Epimerase, EC 5.1.3.13
   dTDP-4-dehydro-6-deoxy-alpha-D-glucose(2-) => dTDP-4-dehydro-6-deoxy-L-mannose(2-)  (cytosol)
   Genes: WP_001100804.1 or EC174750_RS12455

14. myristoyl-lipoteichoic acid synthesis (n=24), linked, N-acetylglucosamine substituted, EC 2.7.8.-
   Myristoyllipoteichoic acid (n=24), linked, unsubstituted + 24 UDP-N-acetyl-alpha-D-glucosamine(2-) <=> 24 H+ + Myristoyllipoteichoic acid (n=24), linked, N-acetyl-D-glucosamine + 24 UDP  (cytosol)
   Genes: EC174750_RS03200

15. palmitoyl-lipoteichoic acid synthesis (n=24), linked, N-acetylglucosamine substituted, EC 2.7.8.-
   Palmitoyllipoteichoic acid (n=24), linked, unsubstituted + 24 UDP-N-acetyl-alpha-D-glucosamine(2-) <=> 24 H+ + Palmitoyllipoteichoic acid (n=24), linked, N-acetyl-D-glucosamine + 24 UDP  (cytosol)
   Genes: EC174750_RS03200

16. stearoyl-lipoteichoic acid synthesis (n=24), linked, N-acetylglucosamine substituted, EC 2.7.8.-
   Stearoyllipoteichoic acid (n=24), linked, unsubstituted + 24 UDP-N-acetyl-alpha-D-glucosamine(2-) <=> 24 H+ + Stearoyllipoteichoic acid (n=24), linked, N-acetyl-D-glucosamine + 24 UDP  (cytosol)
   Genes: EC174750_RS03200

17. anteisopentadecanoyl-lipoteichoic acid synthesis (n=24), linked, N-acetylglucosamine substituted, EC 2.7.8.-
   Anteisopentadecanoyllipoteichoic acid (n=24), linked, unsubstituted + 24 UDP-N-acetyl-alpha-D-glucosamine(2-) <=> Anteisopentadecanoyllipoteichoic acid (n=24), linked, N-acetyl-D-glucosamine + 24 H+ + 24 UDP  (cytosol)
   Genes: EC174750_RS03200

18. anteisoheptadecanoyl-lipoteichoic acid synthesis (n=24), linked, N-acetylglucosamine substituted, EC 2.7.8.-
   Anteisoheptadecanoyllipoteichoic acid (n=24), linked, unsubstituted + 24 UDP-N-acetyl-alpha-D-glucosamine(2-) <=> Anteisoheptadecanoyllipoteichoic acid (n=24), linked, N-acetyl-D-glucosamine + 24 H+ + 24 UDP  (cytosol)
   Genes: EC174750_RS03200

19. isotetradecanoyl-lipoteichoic acid synthesis (n=24), linked, N-acetylglucosamine substituted, EC 2.7.8.-
   Isotetradecanoyllipoteichoic acid (n=24), linked, unsubstituted + 24 UDP-N-acetyl-alpha-D-glucosamine(2-) <=> 24 H+ + Isotetradecanoyllipoteichoic acid (n=24), linked, N-acetyl-D-glucosamine + 24 UDP  (cytosol)
   Genes: EC174750_RS03200

20. isopentadecanoyl-lipoteichoic acid synthesis (n=24), linked, N-acetylglucosamine substituted, EC 2.7.8.-
   Isopentadecanoyllipoteichoic acid (n=24), linked, unsubstituted + 24 UDP-N-acetyl-alpha-D-glucosamine(2-) <=> 24 H+ + Isopentadecanoyllipoteichoic acid (n=24), linked, N-acetyl-D-glucosamine + 24 UDP  (cytosol)
   Genes: EC174750_RS03200

21. isohexadecanoyl-lipoteichoic acid synthesis (n=24), linked, N-acetylglucosamine substituted, EC 2.7.8.-
   Isohexadecanoyllipoteichoic acid (n=24), linked, unsubstituted + 24 UDP-N-acetyl-alpha-D-glucosamine(2-) <=> 24 H+ + Isohexadecanoyllipoteichoic acid (n=24), linked, N-acetyl-D-glucosamine + 24 UDP  (cytosol)
   Genes: EC174750_RS03200

22. isoheptadecanoyl-lipoteichoic acid synthesis (n=24), linked, N-acetylglucosamine substituted, EC 2.7.8.-
   Isoheptadecanoyllipoteichoic acid (n=24), linked, unsubstituted + 24 UDP-N-acetyl-alpha-D-glucosamine(2-) <=> 24 H+ + Isoheptadecanoyllipoteichoic acid (n=24), linked, N-acetyl-D-glucosamine + 24 UDP  (cytosol)
   Genes: EC174750_RS03200

23. UDP-N-acetylenolpyruvoylglucosamine reductase, EC 1.1.1.158
   H+ + NADPH + UDP-N-acetyl-3-O-(1-carboxyvinyl)-D-glucosamine => NADP+ + UDP-N-acetylmuramate  (cytosol)
   Genes: EC174750_RS09310 or WP_004017399.1

24. UDP-N-acetylmuramoyl-L-alanine synthetase, EC 6.3.2.8
   L-alanine + ATP + UDP-N-acetylmuramate => ADP + H+ + phosphate + UDP-N-acetylmuramoyl-L-alanine  (cytosol)
   Genes: EC174750_RS21425 or (WP_000044843.1 or WP_000919231.1)

25. UDP-N-acetylmuramoyl-L-alanyl-D-glutamate synthetase, EC 6.3.2.9
   ATP + D-Glutamate + UDP-N-acetylmuramoyl-L-alanine => ADP + H+ + phosphate + UDP-N-acetylmuramoyl-L-alanyl-D-glutamate  (cytosol)
   Genes: EC174750_RS21440

26. UDP-N-acetylmuramoyl-L-alanyl-D-glutamate:L-lysine ligase
   ATP + L-lysine + UDP-N-acetylmuramoyl-L-alanyl-D-glutamate <=> ADP + H+ + phosphate + UDP-N-acetylmuramoyl-L-alanyl-alpha-D-glutamyl-L-lysine  (cytosol)
   Genes: WP_000192742.1 or EC174750_RS07770

27. UDP-N-acetylmuramoyl-L-alanyl-D-glutamyl-meso-2,6-diaminopimelate synthetase, EC 6.3.2.13
   meso-2,6-Diaminoheptanedioate + ATP + UDP-N-acetylmuramoyl-L-alanyl-D-glutamate => ADP + H+ + phosphate + UDP-N-acetylmuramoyl-L-alanyl-D-gamma-glutamyl-meso-2,6-diaminopimelate  (cytosol)
   Genes: EC174750_RS21455

28. UDP-N-acetylmuramoyl-L-alanyl-D-glutamyl-meso-2,6-diaminopimeloyl-D-alanyl-D-alanine synthetase, EC 6.3.2.15
   D-Alanyl-D-alanine + ATP + UDP-N-acetylmuramoyl-L-alanyl-D-gamma-glutamyl-meso-2,6-diaminopimelate => ADP + H+ + phosphate + UDP-N-acetylmuramoyl-L-alanyl-D-glutamyl-meso-2,6-diaminopimeloyl-D-alanyl-D-alanine  (cytosol)

29. phospho-N-acetylmuramoyl-pentapeptide-transferase (meso-2,6-diaminopimelate), EC 2.7.8.13
   Undecaprenyl phosphate + UDP-N-acetylmuramoyl-L-alanyl-D-glutamyl-meso-2,6-diaminopimeloyl-D-alanyl-D-alanine => Undecaprenyl-diphospho-N-acetylmuramoyl-L-alanyl-D-glutamyl-meso-2,6-diaminopimeloyl-D-alanyl-D-alanine + UMP  (cytosol)
   Genes: WP_000964131.1 or EC174750_RS21445

30. UDP-N-acetylglucosamine-N-acetylmuramyl-(pentapeptide)pyrophosphoryl-undecaprenol N-acetylglucosamine transferase, EC 2.4.1.227
   UDP-N-acetyl-alpha-D-glucosamine(2-) + Undecaprenyl-diphospho-N-acetylmuramoyl-L-alanyl-D-glutamyl-meso-2,6-diaminopimeloyl-D-alanyl-D-alanine => H+ + Undecaprenyl-diphospho-N-acetylmuramoyl-(N-acetylglucosamine)-L-ala-D-glu-meso-2,6-diaminopimeloyl-D-ala-D-ala + UDP  (cytosol)
   Genes: EC174750_RS21430 or WP_000016560.1

31. glutamine synthetase (uaagmda), EC 6.3.1.2
   ATP + Ammonium + Undecaprenyl-diphospho-N-acetylmuramoyl-(N-acetylglucosamine)-L-ala-D-glu-meso-2,6-diaminopimeloyl-D-ala-D-ala => ADP + H+ + phosphate + Undecaprenyl-diphospho-N-acetylmuramoyl-(N-acetylglucosamine)-L-alanyl-D-glutaminyl-meso-2,6-diaminopimeloyl-D-alanyl-D-alanine  (cytosol)
   Genes: EC174750_RS02815

32. Peptidoglycan subunit synthesis
   Peptidoglycan polymer (n-1 subunits) + H+ + Undecaprenyl-diphospho-N-acetylmuramoyl-(N-acetylglucosamine)-L-ala-D-glu-meso-2,6-diaminopimeloyl-D-ala-D-ala => Peptidoglycan polymer (n subunits) + CO2 + Undecaprenyl diphosphate  (cytosol)
   Genes: EC174750_RS21145 or EC174750_RS05210

33. undecaprenyl-diphosphatase, EC 3.6.1.27
   H2O + Undecaprenyl diphosphate => H+ + phosphate + Undecaprenyl phosphate  (cytosol)
   Genes: WP_001405697.1 or EC174750_RS06805 or WP_001295291.1

34. UDP-N-acetylglucosamine:undecaprenylphosphate N-acetylglucosamine -1-phosphate transferase, EC 2.7.8.33
   UDP-N-acetyl-alpha-D-glucosamine(2-) + Undecaprenyl phosphate => UMP + Undecaprenyl diphospho N-acetyl-glucosamine  (cytosol)
   Genes: EC174750_RS03200

35. phospho-N-acetylmuramoyl-pentapeptide-transferase (gamma-glutamate), EC 2.7.8.13
   UDP-N-acetylmuramoyl-L-alanyl-gamma-D-glutamyl-L-lysyl-D-alanyl-D-alanine + Undecaprenyl phosphate => Undecaprenyl-diphospho-N-acetylmuramoyl-L-alanyl-gamma-D-glutamyl-L-lysyl-D-alanyl-D-alanine + UMP  (cytosol)
   Genes: EC174750_RS21445 or WP_000964131.1

36. UDP-N-acetylglucosamine-N-acetylmuramyl-(pentapeptide)pyrophosphoryl-undecaprenol N-acetylglucosamine transferase, EC 2.4.1.227
   Undecaprenyl-diphospho-N-acetylmuramoyl-L-alanyl-gamma-D-glutamyl-L-lysyl-D-alanyl-D-alanine + UDP-N-acetyl-alpha-D-glucosamine(2-) => H+ + Undecaprenyl-diphospho-N-acetylmuramoyl-(N-acetylglucosamine)-L-alanyl-gamma-D-glutamyl-L-lysyl-D-alanyl-D-alanine + UDP  (cytosol)
   Genes: WP_000016560.1 or EC174750_RS21430

37. glutamine synthetase (uaaGgla), EC 6.3.1.2
   ATP + Ammonium + Undecaprenyl-diphospho-N-acetylmuramoyl-(N-acetylglucosamine)-L-alanyl-gamma-D-glutamyl-L-lysyl-D-alanyl-D-alanine => ADP + H+ + phosphate + Undecaprenyl-diphospho-N-acetylmuramoyl-(N-acetylglucosamine)-L-alanyl-D-isoglutaminyl-L-lysyl-D-alanyl-D-alanine  (cytosol)
   Genes: EC174750_RS02815

38. Undecaprenyl diphosphate synthase, EC 2.5.1.31
   Farnesyl diphosphate + 8 Isopentenyl diphosphate => 8 Diphosphate + Undecaprenyl diphosphate  (cytosol)
   Genes: EC174750_RS21025

39. URFGTT, EC 2.1.1.-
   2-Octaprenyl-6-methoxy-1,4-benzoquinone + S-Adenosyl-L-methionine => 2-Octaprenyl-3-methyl-6-methoxy-1,4-benzoquinone + S-Adenosyl-L-homocysteine + H+  (cytosol)
   Genes: 1125634.3.4623_13.peg

Genes: EC174750_RS03200, WP_000192742.1, EC174750_RS07770, EC174750_RS21445, WP_000964131.1, WP_000769961.1, EC174750_RS10055, WP_000372364.1, EC174750_RS10060, EC174750_RS16580, WP_000423742.1, EC174750_RS05345, 1125634.3.4526_5_4.peg, EC174750_RS02815, WP_001272796.1, EC174750_RS01980, EC174750_RS06795, EC174750_RS16785, EC174750_RS21145, EC174750_RS05210, 1125634.3.3908_3.peg, EC174750_RS03170, EC174750_RS03165, WP_001100804.1, EC174750_RS12455, EC174750_RS21455, WP_000016560.1, EC174750_RS21430, EC174750_RS21440, EC174750_RS21425, WP_000044843.1, WP_000919231.1, EC174750_RS09310, WP_004017399.1, WP_001405697.1, EC174750_RS06805, WP_001295291.1, EC174750_RS21025, 1125634.3.4623_13.peg

Subsystem: Cell wall biosynthesis